Microbial metabolism in diverse environments - Escherichia marmotae (part 1 of 2)
KEGG pathway ema01120
Organism: Escherichia marmotae (Prokaryotes > Bacteria > Enterobacteria > Escherichia)
The steps and any description are KEGG's general ones. This genome's genes are matched to them by orthology.
Class: Pathway map

Pentose phosphate pathway (Pentose phosphate cycle) (module M00004, complete in this genome)
(1) beta-D-Glucose 6-phosphate <=> D-Glucono-1,5-lactone 6-phosphate. beta-D-Glucose 6-phosphate + NADP+ <=> D-Glucono-1,5-lactone 6-phosphate + NADPH + H+ (R02736, EC 1.1.1.363, 1.1.1.49). Catalysed by glucose-6-phosphate 1-dehydrogenase: zwf (C1192_06340). Alternatively: beta-D-Glucose 6-phosphate + NAD+ <=> D-Glucono-1,5-lactone 6-phosphate + NADH + H+ (R10907, EC 1.1.1.363). Catalysed by glucose-6-phosphate 1-dehydrogenase: zwf.
(2) D-Glucono-1,5-lactone 6-phosphate <=> 6-Phospho-D-gluconate. D-Glucono-1,5-lactone 6-phosphate + H2O <=> 6-Phospho-D-gluconate (R02035, EC 3.1.1.31). Catalysed by 6-phosphogluconolactonase: C1192_08490.
(3) 6-Phospho-D-gluconate <=> D-Ribulose 5-phosphate. 6-Phospho-D-gluconate + NADP+ <=> D-Ribulose 5-phosphate + CO2 + NADPH + H+ (R01528, EC 1.1.1.44). Catalysed by 6-phosphogluconate dehydrogenase: C1192_01750. Alternatively: 6-Phospho-D-gluconate + NAD+ <=> D-Ribulose 5-phosphate + CO2 + NADH + H+ (R10221, EC 1.1.1.343). Catalysed by 6-phosphogluconate dehydrogenase: C1192_01750.
(4) D-Ribulose 5-phosphate <=> D-Xylulose 5-phosphate (R01529, EC 5.1.3.1). Catalysed by ribulose-phosphate 3-epimerase: C1192_14770.
(5) From the product of step 3: D-Ribulose 5-phosphate <=> D-Ribose 5-phosphate. D-Ribose 5-phosphate <=> D-Ribulose 5-phosphate (R01056, EC 5.3.1.6). Catalysed by ribose 5-phosphate isomerase A: C1192_21045.
(6) D-Ribose 5-phosphate + D-Xylulose 5-phosphate <=> Sedoheptulose 7-phosphate + D-Glyceraldehyde 3-phosphate. Sedoheptulose 7-phosphate + D-Glyceraldehyde 3-phosphate <=> D-Ribose 5-phosphate + D-Xylulose 5-phosphate (R01641, EC 2.2.1.1). Catalysed by transketolase: C1192_00395, C1192_00400, tkt (C1192_20890), tkt (C1192_23155).
(7) Sedoheptulose 7-phosphate + D-Glyceraldehyde 3-phosphate <=> D-Erythrose 4-phosphate + D-Fructose 6-phosphate (R08575, EC 2.2.1.2). Catalysed by transaldolase: tal (C1192_12915), tal (C1192_23160).
(8) D-Erythrose 4-phosphate + D-Xylulose 5-phosphate <=> D-Fructose 6-phosphate + D-Glyceraldehyde 3-phosphate. D-Fructose 6-phosphate + D-Glyceraldehyde 3-phosphate <=> D-Erythrose 4-phosphate + D-Xylulose 5-phosphate (R01067, EC 2.2.1.1). Catalysed by transketolase: C1192_00395, C1192_00400, tkt.
(9) D-Fructose 6-phosphate <=> alpha-D-Glucose 6-phosphate. alpha-D-Glucose 6-phosphate <=> D-Fructose 6-phosphate (R13199, EC 5.3.1.9). Catalysed by glucose-6-phosphate isomerase: C1192_18450.
(10) alpha-D-Glucose 6-phosphate <=> beta-D-Glucose 6-phosphate (R02739, EC 5.1.3.15, 5.3.1.9). Catalysed by glucose-6-phosphate 1-epimerase: C1192_03415; glucose-6-phosphate isomerase: C1192_18450.

Trans-cinnamate degradation, trans-cinnamate => acetyl-CoA (module M00545, complete in this genome)
(1) trans-Cinnamate <=> cis-3-(3-Carboxyethenyl)-3,5-cyclohexadiene-1,2-diol. Reaction R06783. No gene is listed for this step.
(2) cis-3-(3-Carboxyethenyl)-3,5-cyclohexadiene-1,2-diol <=> trans-2,3-Dihydroxycinnamate. Reaction R06785. No gene is listed for this step.
(3) From the substrate of step 1: trans-Cinnamate => trans-3-Hydroxycinnamate. Reaction R06781. No gene is listed for this step.
(4) trans-3-Hydroxycinnamate <=> trans-2,3-Dihydroxycinnamate. trans-3-Hydroxycinnamate + Oxygen + NADH + H+ <=> trans-2,3-Dihydroxycinnamate + H2O + NAD+ (R06787, EC 1.14.13.127). Catalysed by 3-(3-hydroxy-phenyl)propionate hydroxylase: mhpA (C1192_10920).
(5) trans-2,3-Dihydroxycinnamate <=> 2-Hydroxy-6-ketononatrienedioate. trans-2,3-Dihydroxycinnamate + Oxygen <=> 2-Hydroxy-6-ketononatrienedioate (R06788, EC 1.13.11.16). Catalysed by 2,3-dihydroxyphenylpropionate 1,2-dioxygenase: mhpB (C1192_10915).
(6) 2-Hydroxy-6-ketononatrienedioate <=> 2-Hydroxy-2,4-pentadienoate. 2-Hydroxy-6-ketononatrienedioate + H2O <=> 2-Hydroxy-2,4-pentadienoate + Fumarate (R06789, EC 3.7.1.14). Catalysed by 2-hydroxy-6-oxonona-2,4-dienedioate hydrolase: C1192_10910.
(7) 2-Hydroxy-2,4-pentadienoate <=> 4-Hydroxy-2-oxopentanoate. 2-Hydroxy-2,4-pentadienoate + H2O <=> 4-Hydroxy-2-oxopentanoate (R02601, EC 4.2.1.80). Catalysed by 2-keto-4-pentenoate hydratase: C1192_10905.
(8) 4-Hydroxy-2-oxopentanoate <=> Acetaldehyde. Acetaldehyde + Pyruvate <=> 4-Hydroxy-2-oxopentanoate (R00750, EC 4.1.3.39). Catalysed by 4-hydroxy 2-oxovalerate aldolase: dmpG (C1192_10895).
(9) Acetaldehyde <=> Acetyl-CoA. Acetaldehyde + CoA + NAD+ <=> Acetyl-CoA + NADH + H+ (R00228, EC 1.2.1.10). Catalysed by aldehyde dehydrogenase: C1192_23205; acetaldehyde dehydrogenase / alcohol dehydrogenase: C1192_05890; acetaldehyde dehydrogenase: C1192_10900.

Methylcitrate cycle (module M00982, complete in this genome)
(1) Oxaloacetate + Propanoyl-CoA <=> 2-Methylcitrate. 2-Methylcitrate + CoA <=> Propanoyl-CoA + Oxaloacetate + H2O (R00931, EC 2.3.3.5). Catalysed by 2-methylcitrate synthase: C1192_10985.
(2) 2-Methylcitrate <=> 2-Methyl-trans-aconitate. Reaction R11263. No gene is listed for this step.
(3) 2-Methyl-trans-aconitate <=> (Z)-But-2-ene-1,2,3-tricarboxylate. Reaction R11264. No gene is listed for this step.
  Alternative to steps 2-3: 2-Methylcitrate <=> (Z)-But-2-ene-1,2,3-tricarboxylate. 2-Methylcitrate <=> (Z)-But-2-ene-1,2,3-tricarboxylate + H2O (R04424, EC 4.2.1.79). Catalysed by 2-methylcitrate dehydratase: C1192_10980.
(4) (Z)-But-2-ene-1,2,3-tricarboxylate <=> (2S,3R)-3-Hydroxybutane-1,2,3-tricarboxylate. (2S,3R)-3-Hydroxybutane-1,2,3-tricarboxylate <=> (Z)-But-2-ene-1,2,3-tricarboxylate + H2O (R04425, EC 4.2.1.99). Catalysed by aconitate hydratase 2 / 2-methylisocitrate dehydratase: acnB (C1192_12380); aconitate hydratase A / 2-methylisocitrate dehydratase: acnA (C1192_05675).
(5) (2S,3R)-3-Hydroxybutane-1,2,3-tricarboxylate <=> Succinate. (2S,3R)-3-Hydroxybutane-1,2,3-tricarboxylate <=> Pyruvate + Succinate (R00409, EC 4.1.3.30). Catalysed by isocitrate/methylisocitrate lyase: C1192_18360; methylisocitrate lyase: C1192_10990.
(6) Succinate <=> Fumarate. Quinone + Succinate <=> Hydroquinone + Fumarate (R02164, EC 1.3.5.1). Catalysed by succinate dehydrogenase flavoprotein subunit: C1192_09075; succinate dehydrogenase iron-sulfur subunit: sdhB (C1192_09070); succinate dehydrogenase cytochrome b subunit: sdhC (C1192_09085); succinate dehydrogenase membrane anchor subunit: sdhD (C1192_09080); succinate dehydrogenase flavoprotein subunit: C1192_19210; succinate dehydrogenase iron-sulfur subunit: C1192_19215.
(7) Fumarate <=> (S)-Malate. (S)-Malate <=> Fumarate + H2O (R01082, EC 4.2.1.2). Catalysed by fumarate hydratase D: C1192_03880; fumarate hydratase, class I: C1192_04195, C1192_08710, C1192_19395; fumarate hydratase, class II: fumC (C1192_04200); fumarate hydratase E: C1192_20925.
(8) (S)-Malate <=> Oxaloacetate. (S)-Malate + NAD+ <=> Oxaloacetate + NADH + H+ (R00342, EC 1.1.1.37). Catalysed by malate dehydrogenase: C1192_14070. Alternatively: (S)-Malate + Quinone <=> Oxaloacetate + Hydroquinone (R00361, EC 1.1.5.4). Catalysed by malate dehydrogenase (quinone): mqo (C1192_00850).

Ascorbate degradation, ascorbate => D-xylulose-5P (module M00550, complete in this genome)
(1) Ascorbate <=> L-Ascorbate 6-phosphate. Protein N(pi)-phospho-L-histidine + Ascorbate <=> Protein histidine + L-Ascorbate 6-phosphate (R07671, EC 2.7.1.194). Catalysed by ascorbate PTS system EIIA or EIIAB component: C1192_00380, C1192_19005; ascorbate PTS system EIIB component: C1192_00385, C1192_19010; ascorbate PTS system EIIC component: C1192_00390, C1192_19015.
(2) L-Ascorbate 6-phosphate <=> 3-Dehydro-L-gulonate 6-phosphate. L-Ascorbate 6-phosphate + H2O <=> 3-Dehydro-L-gulonate 6-phosphate (R07677, EC 3.1.1.-). Catalysed by L-ascorbate 6-phosphate lactonase: C1192_19020.
(3) 3-Dehydro-L-gulonate 6-phosphate <=> L-Xylulose 5-phosphate. 3-Dehydro-L-gulonate 6-phosphate + H+ <=> L-Xylulose 5-phosphate + CO2 (R07125, EC 4.1.1.85). Catalysed by 3-dehydro-L-gulonate-6-phosphate decarboxylase: sgbH (C1192_15955), ulaD (C1192_19000).
(4) L-Xylulose 5-phosphate <=> L-Ribulose 5-phosphate. L-Ribulose 5-phosphate <=> L-Xylulose 5-phosphate (R03244, EC 5.1.3.22). Catalysed by L-ribulose-5-phosphate 3-epimerase: C1192_15960, C1192_18995.
(5) L-Ribulose 5-phosphate <=> D-Xylulose 5-phosphate (R05850, EC 5.1.3.4). Catalysed by L-ribulose-5-phosphate 4-epimerase: araD (C1192_12670), araD (C1192_15965), araD (C1192_18990).

Galacturonate degradation, bacteria, galacturonate => pyruvate + glyceraldehyde-3P (module M00631, complete in this genome)
(1) D-Galacturonate <=> D-Tagaturonate (R01983, EC 5.3.1.12). Catalysed by glucuronate isomerase: C1192_19845.
(2) D-Tagaturonate <=> D-Altronate. D-Altronate + NAD+ <=> D-Tagaturonate + NADH + H+ (R02555, EC 1.1.1.58). Catalysed by tagaturonate reductase: C1192_04890.
(3) D-Altronate <=> 2-Dehydro-3-deoxy-D-gluconate. D-Altronate <=> 2-Dehydro-3-deoxy-D-gluconate + H2O (R01540, EC 4.2.1.7). Catalysed by altronate hydrolase: C1192_19840.
(4) 2-Dehydro-3-deoxy-D-gluconate <=> 2-Dehydro-3-deoxy-6-phospho-D-gluconate. ATP + 2-Dehydro-3-deoxy-D-gluconate <=> ADP + 2-Dehydro-3-deoxy-6-phospho-D-gluconate (R01541, EC 2.7.1.45). Catalysed by 2-dehydro-3-deoxygluconokinase: C1192_15600.
(5) 2-Dehydro-3-deoxy-6-phospho-D-gluconate <=> Pyruvate + D-Glyceraldehyde 3-phosphate. 2-Dehydro-3-deoxy-6-phospho-D-gluconate <=> D-Glyceraldehyde 3-phosphate + Pyruvate (R05605, EC 4.1.2.14). Catalysed by 2-dehydro-3-deoxyphosphogluconate aldolase / (4S)-4-hydroxy-2-oxoglutarate aldolase: C1192_06330.

Assimilatory sulfate reduction, sulfate => H2S (module M00176, complete in this genome)
(1) Sulfate <=> Adenylyl sulfate. ATP + Sulfate <=> Diphosphate + Adenylyl sulfate (R00529, EC 2.7.7.4). Catalysed by sulfate adenylyltransferase subunit 1: C1192_21880; sulfate adenylyltransferase subunit 2: C1192_21875.
(2) Adenylyl sulfate <=> 3'-Phosphoadenylyl sulfate. ATP + Adenylyl sulfate <=> ADP + 3'-Phosphoadenylyl sulfate (R00509, EC 2.7.1.25). Catalysed by adenylylsulfate kinase: cysC (C1192_21885).
(3) 3'-Phosphoadenylyl sulfate <=> Sulfite. Thioredoxin + 3'-Phosphoadenylyl sulfate <=> Thioredoxin disulfide + Sulfite + Adenosine 3',5'-bisphosphate (R02021, EC 1.8.4.8). Catalysed by phosphoadenosine phosphosulfate reductase: C1192_21855.
(4) Sulfite <=> Hydrogen sulfide. Hydrogen sulfide + 3 NADP+ + 3 H2O <=> Sulfite + 3 NADPH + 3 H+ (R00858, EC 1.8.1.2). Catalysed by sulfite reductase (NADPH) flavoprotein alpha-component: cysJ (C1192_21845); sulfite reductase (NADPH) hemoprotein beta-component: C1192_21850.

Dissimilatory nitrate reduction, nitrate => ammonia (module M00530, complete in this genome)
(1) Nitrate => Nitrite. Nitrite + Acceptor + H2O <=> Nitrate + Reduced acceptor (R00798, EC 1.7.99.-). Catalysed by nitrate reductase / nitrite oxidoreductase, alpha subunit: C1192_04720, C1192_05995; nitrate reductase / nitrite oxidoreductase, beta subunit: narH (C1192_04715), narH (C1192_05990); nitrate reductase gamma subunit: narI (C1192_04705), narI (C1192_05980); nitrate reductase (cytochrome): C1192_00870; nitrate reductase (cytochrome), electron transfer subunit: napB (C1192_00885). Alternatively: Nitrate + Hydroquinone <=> Nitrite + Quinone + H2O (R09497, EC 1.7.5.1). Catalysed by nitrate reductase / nitrite oxidoreductase, alpha subunit: C1192_04720, C1192_05995; nitrate reductase / nitrite oxidoreductase, beta subunit: narH; nitrate reductase gamma subunit: narI. Alternatively: 2 Ferrocytochrome + Nitrate <=> 2 Ferricytochrome + Nitrite + H2O (R03071, EC 1.9.6.1). Catalysed by nitrate reductase (cytochrome): C1192_00870.
(2) Nitrite <=> Ammonia. Ammonia + 3 NAD+ + 2 H2O <=> Nitrite + 3 NADH + 3 H+ (R00787, EC 1.7.1.15). Catalysed by nitrite reductase (NADH) large subunit: C1192_14690; nitrite reductase (NADH) small subunit: nirD (C1192_14695). Alternatively: Ammonia + 2 H2O + 6 Ferricytochrome c <=> Nitrite + 6 Ferrocytochrome c + 6 H+ (R05712, EC 1.7.2.2). Catalysed by nitrite reductase (cytochrome c-552): nrfA (C1192_18705).

Phosphate acetyltransferase-acetate kinase pathway, acetyl-CoA => acetate (module M00579, complete in this genome)
(1) Acetyl-CoA <=> Acetyl phosphate. Acetyl-CoA + Orthophosphate <=> CoA + Acetyl phosphate (R00230, EC 2.3.1.8). Catalysed by phosphate acetyltransferase: C1192_00410.
(2) Acetyl phosphate <=> Acetate. ATP + Acetate <=> ADP + Acetyl phosphate (R00315, EC 2.7.2.1). Catalysed by acetate kinase: C1192_00415.

Reductive citrate cycle (Arnon-Buchanan cycle) (module M00173, partly present)
(1) Acetyl-CoA <=> Pyruvate. 2 Reduced ferredoxin + Acetyl-CoA + CO2 + 2 H+ <=> 2 Oxidized ferredoxin + Pyruvate + CoA (R01196, EC 1.2.7.1). Catalysed by pyruvate-ferredoxin/flavodoxin oxidoreductase: nifJ (C1192_05390). Alternatively: Pyruvate + CoA + Oxidized flavodoxin <=> Acetyl-CoA + CO2 + Reduced flavodoxin (R10866, EC 1.2.8.1). Catalysed by pyruvate-ferredoxin/flavodoxin oxidoreductase: nifJ.
(2) Pyruvate <=> Phosphoenolpyruvate. ATP + Pyruvate + H2O <=> AMP + Phosphoenolpyruvate + Orthophosphate (R00199, EC 2.7.9.2). Catalysed by pyruvate, water dikinase: C1192_03775.
(3) Phosphoenolpyruvate <=> Oxaloacetate. Orthophosphate + Oxaloacetate <=> H2O + Phosphoenolpyruvate + CO2 (R00345, EC 4.1.1.31). Catalysed by phosphoenolpyruvate carboxylase: C1192_18015.
(4) Oxaloacetate <=> (S)-Malate. Reaction R00342 (C1192_14070), as in step 8 of module M00982.
(5) (S)-Malate <=> Fumarate. Reaction R01082 (C1192_03880, C1192_04195, C1192_08710, C1192_19395, fumC, C1192_20925), as in step 7 of module M00982.
(6) Fumarate <=> Succinate. Reaction R02164 (C1192_09075, sdhB, sdhC, sdhD, C1192_19210, C1192_19215), as in step 6 of module M00982.
(7) Succinate <=> Succinyl-CoA. ATP + Succinate + CoA <=> ADP + Orthophosphate + Succinyl-CoA (R00405, EC 6.2.1.5). Catalysed by succinyl-CoA synthetase alpha subunit: C1192_09040; succinyl-CoA synthetase beta subunit: C1192_09045.
(8) Succinyl-CoA <=> 2-Oxoglutarate. Reaction R01197. No gene is listed for this step.
(9) 2-Oxoglutarate <=> Isocitrate. Isocitrate + NADP+ <=> 2-Oxoglutarate + CO2 + NADPH + H+ (R00267, EC 1.1.1.42). Catalysed by isocitrate dehydrogenase: C1192_06550.
(10) Isocitrate <=> cis-Aconitate. Isocitrate <=> cis-Aconitate + H2O (R01900, EC 4.2.1.3). Catalysed by aconitate hydratase: acnA; aconitate hydratase 2 / 2-methylisocitrate dehydratase: acnB.
(11) cis-Aconitate <=> Citrate. Citrate <=> cis-Aconitate + H2O (R01325, EC 4.2.1.3). Catalysed by aconitate hydratase: acnA; aconitate hydratase 2 / 2-methylisocitrate dehydratase: acnB.
(12) Citrate <=> (3S)-Citryl-CoA. Reaction R01322. No gene is listed for this step.
(13) (3S)-Citryl-CoA <=> Oxaloacetate + Acetyl-CoA. Reaction R00354. No gene is listed for this step.

Reductive pentose phosphate cycle (Calvin cycle) (module M00165, partly present)
(1) CO2 + D-Ribulose 1,5-bisphosphate <=> 3-Phospho-D-glycerate. Reaction R00024. No gene is listed for this step.
(2) 3-Phospho-D-glycerate <=> 3-Phospho-D-glyceroyl phosphate. ATP + 3-Phospho-D-glycerate <=> ADP + 3-Phospho-D-glyceroyl phosphate (R01512, EC 2.7.2.3). Catalysed by phosphoglycerate kinase: C1192_20980.
(3) 3-Phospho-D-glyceroyl phosphate <=> D-Glyceraldehyde 3-phosphate. D-Glyceraldehyde 3-phosphate + Orthophosphate + NAD+ <=> 3-Phospho-D-glyceroyl phosphate + NADH + H+ (R01061, EC 1.2.1.12). Catalysed by glyceraldehyde 3-phosphate dehydrogenase (phosphorylating): C1192_03420.
(4) D-Glyceraldehyde 3-phosphate <=> Glycerone phosphate (R01015, EC 5.3.1.1). Catalysed by triosephosphate isomerase (TIM): C1192_17800.
(5) D-Glyceraldehyde 3-phosphate + Glycerone phosphate <=> D-Fructose 1,6-bisphosphate. D-Fructose 1,6-bisphosphate <=> Glycerone phosphate + D-Glyceraldehyde 3-phosphate (R01068, EC 4.1.2.13). Catalysed by fructose-bisphosphate aldolase, class II: C1192_20985; fructose-bisphosphate aldolase, class I: C1192_01480.
(6) D-Fructose 1,6-bisphosphate <=> D-Fructose 6-phosphate. D-Fructose 1,6-bisphosphate + H2O <=> D-Fructose 6-phosphate + Orthophosphate (R00762, EC 3.1.3.11). Catalysed by fructose-1,6-bisphosphatase II: glpX (C1192_17830), glpX (C1192_20920); fructose-1,6-bisphosphatase I: C1192_19670.
(7) D-Fructose 6-phosphate + D-Glyceraldehyde 3-phosphate <=> D-Erythrose 4-phosphate + D-Xylulose 5-phosphate. Reaction R01067 (C1192_00395, C1192_00400, tkt), as in step 8 of module M00004.
(8) D-Erythrose 4-phosphate + Glycerone phosphate <=> Sedoheptulose 1,7-bisphosphate. Sedoheptulose 1,7-bisphosphate <=> Glycerone phosphate + D-Erythrose 4-phosphate (R01829, EC 4.1.2.13). Catalysed by fructose-bisphosphate aldolase, class II: C1192_20985; fructose-bisphosphate aldolase, class I: C1192_01480.
(9) From the product of step 7: D-Erythrose 4-phosphate + D-Fructose 6-phosphate <=> Sedoheptulose 7-phosphate + D-Glyceraldehyde 3-phosphate. Reaction R08575 (tal), as in step 7 of module M00004.
(10) From the product of step 8: Sedoheptulose 1,7-bisphosphate <=> Sedoheptulose 7-phosphate. Reaction R01845. No gene is listed for this step.
(11) Sedoheptulose 7-phosphate + D-Glyceraldehyde 3-phosphate <=> D-Ribose 5-phosphate + D-Xylulose 5-phosphate. Reaction R01641 (C1192_00395, C1192_00400, tkt), as in step 6 of module M00004.
(12) D-Ribose 5-phosphate <=> D-Ribulose 5-phosphate. Reaction R01056 (C1192_21045), as in step 5 of module M00004.
(13) From the product of step 11: D-Xylulose 5-phosphate <=> D-Ribulose 5-phosphate. Reaction R01529 (C1192_14770), as in step 4 of module M00004.
(14) D-Ribulose 5-phosphate <=> D-Ribulose 1,5-bisphosphate. Reaction R01523. No gene is listed for this step.

Methylaspartate cycle (module M00740, partly present)
(1) Oxaloacetate + Acetyl-CoA <=> Citrate. Citrate + CoA <=> Acetyl-CoA + H2O + Oxaloacetate (R00351, EC 2.3.3.1, 2.3.3.5). Catalysed by citrate synthase: gltA (C1192_09100); 2-methylcitrate synthase: C1192_10985.
(2) Citrate <=> cis-Aconitate. Reaction R01325 (acnA, acnB), as in step 11 of module M00173.
(3) cis-Aconitate <=> Isocitrate. Reaction R01900 (acnA, acnB), as in step 10 of module M00173.
(4) Isocitrate <=> Oxalosuccinate. Isocitrate + NADP+ <=> Oxalosuccinate + NADPH + H+ (R01899, EC 1.1.1.42). Catalysed by isocitrate dehydrogenase: C1192_06550.
(5) Oxalosuccinate <=> 2-Oxoglutarate. Oxalosuccinate <=> 2-Oxoglutarate + CO2 (R00268, EC 1.1.1.42). Catalysed by isocitrate dehydrogenase: C1192_06550.
(6) 2-Oxoglutarate <=> L-Glutamate. L-Glutamate + NADP+ + H2O <=> 2-Oxoglutarate + Ammonia + NADPH + H+ (R00248, EC 1.4.1.13, 1.4.1.4). Catalysed by glutamate dehydrogenase (NADP+): C1192_03485; glutamate synthase (NADPH) large chain: C1192_13810; glutamate synthase (NADPH) small chain: C1192_13815.
(7) L-Glutamate <=> L-threo-3-Methylaspartate. L-threo-3-Methylaspartate <=> L-Glutamate (R00262, EC 5.4.99.1). Catalysed by methylaspartate mutase sigma subunit: C1192_08680; methylaspartate mutase epsilon subunit: C1192_08690.
(8) L-threo-3-Methylaspartate <=> Mesaconate. L-threo-3-Methylaspartate <=> Mesaconate + Ammonia (R03696, EC 4.3.1.2). Catalysed by methylaspartate ammonia-lyase: C1192_08695.
(9) Mesaconate <=> 2-Methylfumaryl-CoA. Reaction R10904. No gene is listed for this step.
(10) 2-Methylfumaryl-CoA <=> L-erythro-3-Methylmalyl-CoA. Reaction R05076. No gene is listed for this step.
(11) L-erythro-3-Methylmalyl-CoA <=> Glyoxylate. Reaction R00934. No gene is listed for this step.
(12) Glyoxylate + Acetyl-CoA <=> L-Malyl-CoA. Reaction R00473. No gene is listed for this step.
(13) L-Malyl-CoA <=> (S)-Malate. Reaction R10612. No gene is listed for this step.
(14) (S)-Malate <=> Oxaloacetate. Reaction R00342 (C1192_14070), as in step 8 of module M00982.

Lysine degradation, bacteria, L-lysine => succinate (module M00956, partly present)
(1) L-Lysine <=> Cadaverine. L-Lysine <=> Cadaverine + CO2 (R00462, EC 4.1.1.18). Catalysed by lysine decarboxylase: C1192_19340.
(2) Cadaverine <=> 5-Aminopentanal. Cadaverine + 2-Oxoglutarate <=> 5-Aminopentanal + L-Glutamate (R12214, EC 2.6.1.82). Catalysed by putrescine aminotransferase: ygjG (C1192_19755).
(3) 5-Aminopentanal <=> 5-Aminopentanoate. 5-Aminopentanal + NAD+ + H2O <=> 5-Aminopentanoate + NADH + H+ (R12215, EC 1.2.1.19). Catalysed by aminobutyraldehyde dehydrogenase: patD (C1192_05170).
(4) 5-Aminopentanoate <=> 5-Oxopentanoate. 5-Aminopentanoate + 2-Oxoglutarate <=> 5-Oxopentanoate + L-Glutamate (R02274, EC 2.6.1.48). Catalysed by 4-aminobutyrate aminotransferase / (S)-3-amino-2-methylpropionate transaminase / 5-aminovalerate transaminase: C1192_22380.
(5) 5-Oxopentanoate <=> Glutarate. 5-Oxopentanoate + NAD+ + H2O <=> Glutarate + NADH + H+ (R02401, EC 1.2.1.20). Catalysed by succinate-semialdehyde dehydrogenase / glutarate-semialdehyde dehydrogenase: C1192_22385.
(6) Glutarate + 2-Oxoglutarate <=> (S)-2-Hydroxyglutarate + Succinate. Glutarate + 2-Oxoglutarate + Oxygen <=> (S)-2-Hydroxyglutarate + Succinate + CO2 (R12216, EC 1.14.11.64). Catalysed by glutarate dioxygenase: C1192_22395.
(7) (S)-2-Hydroxyglutarate <=> 2-Oxoglutarate. Reaction R12217. No gene is listed for this step.

Further reactions
  Acetyl-CoA <=> Malonyl-CoA. ATP + Acetyl-CoA + HCO3- <=> ADP + Orthophosphate + Malonyl-CoA (R00742, EC 6.4.1.2). Catalysed by acetyl-CoA carboxylase, biotin carboxylase subunit: accC (C1192_14185); acetyl-CoA carboxylase carboxyl transferase subunit alpha: C1192_12000; acetyl-CoA carboxylase carboxyl transferase subunit beta: C1192_00285; acetyl-CoA carboxylase biotin carboxyl carrier protein: C1192_14180.
  3-Hydroxypropionyl-CoA <=> Propenoyl-CoA. 3-Hydroxypropionyl-CoA <=> Propenoyl-CoA + H2O (R03045, EC 4.2.1.17). Catalysed by 3-hydroxyacyl-CoA dehydrogenase / enoyl-CoA hydratase / 3-hydroxybutyryl-CoA epimerase: fadJ (C1192_00075); 3-hydroxyacyl-CoA dehydrogenase / enoyl-CoA hydratase / 3-hydroxybutyryl-CoA epimerase / enoyl-CoA isomerase: fadB (C1192_16285).
  Propenoyl-CoA <=> Propanoyl-CoA. Propanoyl-CoA + NADP+ <=> Propenoyl-CoA + NADPH + H+ (R00919, EC 1.3.1.-). Catalysed by acrylyl-CoA reductase (NADPH): C1192_14160.
  (R)-Methylmalonyl-CoA <=> Succinyl-CoA (R00833, EC 5.4.99.2). Catalysed by methylmalonyl-CoA mutase: C1192_21035.
  Crotonoyl-CoA <=> (S)-3-Hydroxybutanoyl-CoA. (S)-3-Hydroxybutanoyl-CoA <=> Crotonoyl-CoA + H2O (R03026, EC 4.2.1.17). Catalysed by 3-hydroxyacyl-CoA dehydrogenase / enoyl-CoA hydratase / 3-hydroxybutyryl-CoA epimerase: fadJ; 3-hydroxyacyl-CoA dehydrogenase / enoyl-CoA hydratase / 3-hydroxybutyryl-CoA epimerase / enoyl-CoA isomerase: fadB.
  (S)-3-Hydroxybutanoyl-CoA <=> Acetoacetyl-CoA. (S)-3-Hydroxybutanoyl-CoA + NAD+ <=> Acetoacetyl-CoA + NADH + H+ (R01975, EC 1.1.1.35). Catalysed by 3-hydroxyacyl-CoA dehydrogenase / enoyl-CoA hydratase / 3-hydroxybutyryl-CoA epimerase: fadJ; 3-hydroxyacyl-CoA dehydrogenase / enoyl-CoA hydratase / 3-hydroxybutyryl-CoA epimerase / enoyl-CoA isomerase: fadB.
  Acetoacetyl-CoA <=> Acetyl-CoA. 2 Acetyl-CoA <=> CoA + Acetoacetyl-CoA (R00238, EC 2.3.1.16, 2.3.1.9). Catalysed by acetyl-CoA C-acetyltransferase: C1192_00770, C1192_21340; acetyl-CoA acyltransferase: fadI (C1192_00070), fadA (C1192_16290).
  2-Hydroxymuconate <=> gamma-Oxalocrotonate (R03966, EC 5.3.2.6). Catalysed by 4-oxalocrotonate tautomerase: C1192_04685.
  2-Hydroxy-5-methyl-cis,cis-muconate <=> 2-Oxo-5-methyl-cis-muconate (R05389, EC 5.3.2.6). Catalysed by 4-oxalocrotonate tautomerase: C1192_04685.
  L-Lysine <=> D-Lysine (R00460, EC 5.1.1.10). Catalysed by amino-acid racemase: C1192_21365.
  2-Oxoadipate <=> (R)-2-Hydroxyglutarate. 2-Oxoadipate + Oxygen <=> (R)-2-Hydroxyglutarate + CO2 (R13011, EC 1.13.11.93). Catalysed by 2-oxoadipate dioxygenase/decarboxylase: C1192_05275.
  (R)-2-Hydroxyglutarate <=> 2-Oxoglutarate (R13036, EC 1.1.-.-). Catalysed by (R)-2-hydroxyglutarate dehydrogenase: C1192_03815.
  Glycine <=> L-Serine. 5,10-Methylenetetrahydrofolate + Glycine + H2O <=> Tetrahydrofolate + L-Serine (R00945, EC 2.1.2.1). Catalysed by glycine hydroxymethyltransferase: C1192_22775.
  Hydroxypyruvate <=> D-Glycerate. D-Glycerate + NAD+ <=> Hydroxypyruvate + NADH + H+ (R01388, EC 1.1.1.81). Catalysed by glyoxylate/hydroxypyruvate/2-ketogluconate reductase: C1192_15795; glyoxylate/hydroxypyruvate reductase: C1192_07125.
  D-Glycerate <=> 2-Phospho-D-glycerate. D-Glycerate + ATP <=> 2-Phospho-D-glycerate + ADP (R08572, EC 2.7.1.165). Catalysed by glycerate 2-kinase: C1192_10000, C1192_19975.
  2-Phospho-D-glycerate <=> Phosphoenolpyruvate. 2-Phospho-D-glycerate <=> Phosphoenolpyruvate + H2O (R00658, EC 4.2.1.11). Catalysed by enolase 1/2/3: C1192_21750.
  5-Carboxy-2-pentenoyl-CoA <=> (3S)-3-Hydroxyadipyl-CoA. 5-Carboxy-2-pentenoyl-CoA + H2O <=> (3S)-3-Hydroxyadipyl-CoA (R06942, EC 4.2.1.17). Catalysed by 3-hydroxyacyl-CoA dehydrogenase / enoyl-CoA hydratase / 3-hydroxybutyryl-CoA epimerase: fadJ; 3-hydroxyacyl-CoA dehydrogenase / enoyl-CoA hydratase / 3-hydroxybutyryl-CoA epimerase / enoyl-CoA isomerase: fadB.
  (3S)-3-Hydroxyadipyl-CoA <=> 3-Oxoadipyl-CoA. (3S)-3-Hydroxyadipyl-CoA + NAD+ <=> 3-Oxoadipyl-CoA + NADH + H+ (R06941, EC 1.1.1.35). Catalysed by 3-hydroxyacyl-CoA dehydrogenase / enoyl-CoA hydratase / 3-hydroxybutyryl-CoA epimerase: fadJ; 3-hydroxyacyl-CoA dehydrogenase / enoyl-CoA hydratase / 3-hydroxybutyryl-CoA epimerase / enoyl-CoA isomerase: fadB.
  3-Oxoadipyl-CoA <=> Succinyl-CoA. Succinyl-CoA + Acetyl-CoA <=> CoA + 3-Oxoadipyl-CoA (R00829, EC 2.3.1.16). Catalysed by acetyl-CoA acyltransferase: fadI, fadA.
  Acetate <=> Acetyl-CoA. ATP + Acetate + CoA <=> AMP + Diphosphate + Acetyl-CoA (R00235, EC 6.2.1.1). Catalysed by acetyl-CoA synthetase: acs (C1192_18695).
  CO2 <=> Formate. CO2 + Hydrogen <=> Formate (R12754, EC 1.17.98.5). Catalysed by formate dehydrogenase (hydrogenase) / hydrogen-dependent carbon dioxide reductase: C1192_18780.
  10-Formyltetrahydrofolate <=> 5,10-Methenyltetrahydrofolate. 5,10-Methenyltetrahydrofolate + H2O <=> 10-Formyltetrahydrofolate + H+ (R01655, EC 3.5.4.9). Catalysed by methylenetetrahydrofolate dehydrogenase (NADP+) / methenyltetrahydrofolate cyclohydrolase: C1192_09915.
  5,10-Methenyltetrahydrofolate <=> 5,10-Methylenetetrahydrofolate. 5,10-Methylenetetrahydrofolate + NADP+ <=> 5,10-Methenyltetrahydrofolate + NADPH (R01220, EC 1.5.1.5). Catalysed by methylenetetrahydrofolate dehydrogenase (NADP+) / methenyltetrahydrofolate cyclohydrolase: C1192_09915.
  5,10-Methylenetetrahydrofolate <=> 5-Methyltetrahydrofolate. 5-Methyltetrahydrofolate + NAD+ <=> 5,10-Methylenetetrahydrofolate + NADH + H+ (R07168, EC 1.5.1.54). Catalysed by methylenetetrahydrofolate reductase (NADH): metF (C1192_17945).
  (2R)-3-Sulfolactate <=> 3-Sulfopyruvate. (2R)-3-Sulfolactate + NAD+ <=> 3-Sulfopyruvate + NADH + H+ (R07136, EC 1.1.1.37). Catalysed by malate dehydrogenase: C1192_14070.
  D-Galactonate <=> 2-Dehydro-3-deoxy-D-galactonate. D-Galactonate <=> 2-Dehydro-3-deoxy-D-galactonate + H2O (R03033, EC 4.2.1.6). Catalysed by galactonate dehydratase: C1192_17070.
  L-Aspartate <=> 4-Phospho-L-aspartate. ATP + L-Aspartate <=> ADP + 4-Phospho-L-aspartate (R00480, EC 2.7.2.4). Catalysed by aspartate kinase: C1192_18445; bifunctional aspartokinase / homoserine dehydrogenase 1: C1192_12945; bifunctional aspartokinase / homoserine dehydrogenase 2: metL (C1192_17940).
  4-Phospho-L-aspartate <=> L-Aspartate 4-semialdehyde. L-Aspartate 4-semialdehyde + Orthophosphate + NADP+ <=> 4-Phospho-L-aspartate + NADPH + H+ (R02291, EC 1.2.1.11). Catalysed by aspartate-semialdehyde dehydrogenase: asd (C1192_15090).
  D-Fructose 6-phosphate <=> D-Fructose 1,6-bisphosphate. ATP + D-Fructose 6-phosphate <=> ADP + D-Fructose 1,6-bisphosphate (R00756, EC 2.7.1.11). Catalysed by 6-phosphofructokinase 1: pfkA (C1192_17785); 6-phosphofructokinase 2: C1192_03675.
  6-Phospho-D-gluconate <=> 2-Dehydro-3-deoxy-6-phospho-D-gluconate. 6-Phospho-D-gluconate <=> 2-Dehydro-3-deoxy-6-phospho-D-gluconate + H2O (R02036, EC 4.2.1.12). Catalysed by phosphogluconate dehydratase: edd (C1192_06335).
  Oxaloacetate <=> Phosphoenolpyruvate. ATP + Oxaloacetate <=> ADP + Phosphoenolpyruvate + CO2 (R00341, EC 4.1.1.49). Catalysed by phosphoenolpyruvate carboxykinase (ATP): pckA (C1192_14855).
  (S)-Malate <=> Pyruvate + CO2. (S)-Malate + NADP+ <=> Pyruvate + CO2 + NADPH + H+ (R00216, EC 1.1.1.40). Catalysed by malate dehydrogenase (oxaloacetate-decarboxylating)(NADP+): C1192_23165.
  Acetaldehyde <=> Acetate. Acetaldehyde + NADP+ + H2O <=> Acetate + NADPH + H+ (R00711, EC 1.2.1.-). Catalysed by aldehyde dehydrogenase: C1192_17695.
  Ethylene glycol <=> Glycolaldehyde. Ethylene glycol + NAD+ <=> Glycolaldehyde + NADH + H+ (R01781, EC 1.1.1.77). Catalysed by lactaldehyde reductase: C1192_21675.
  Glycolaldehyde <=> Glycolate. Glycolaldehyde + NAD+ + H2O <=> Glycolate + NADH + H+ (R01333, EC 1.2.1.21). Catalysed by lactaldehyde dehydrogenase / glycolaldehyde dehydrogenase: C1192_05310.
  Glycolate <=> Glyoxylate. Glycolate + NADP+ <=> Glyoxylate + NADPH + H+ (R00465, EC 1.1.1.79). Catalysed by glyoxylate/hydroxypyruvate/2-ketogluconate reductase: C1192_15795; glyoxylate/hydroxypyruvate reductase: C1192_07125.
  Succinate + 2-Hydroxy-2,4-pentadienoate <=> 2-Hydroxy-6-oxonona-2,4-diene-1,9-dioate. 2-Hydroxy-2,4-pentadienoate + Succinate <=> 2-Hydroxy-6-oxonona-2,4-diene-1,9-dioate + H2O (R02603, EC 3.7.1.14). Catalysed by 2-hydroxy-6-oxonona-2,4-dienedioate hydrolase: C1192_10910.
  Pyruvate <=> Phosphoenolpyruvate. ATP + Pyruvate <=> ADP + Phosphoenolpyruvate (R00200, EC 2.7.1.40). Catalysed by pyruvate kinase: C1192_03875, pyk (C1192_06355).
  Pyruvate <=> Acetyl-CoA. Pyruvate + CoA + NAD+ <=> Acetyl-CoA + CO2 + NADH + H+ (R00209, EC 1.2.1.104). Catalysed by pyruvate dehydrogenase E1 component: aceE (C1192_12405); dihydrolipoyl dehydrogenase: lpdA (C1192_12395); pyruvate dehydrogenase E2 component (dihydrolipoyllysine-residue acetyltransferase): aceF (C1192_12400).
  Pyruvate <=> Acetyl-CoA. Acetyl-CoA + Formate <=> CoA + Pyruvate (R00212, EC 2.3.1.54). Catalysed by formate C-acetyltransferase: pflB (C1192_07700), pflB (C1192_19940).
  Succinate semialdehyde <=> Succinate. Succinate semialdehyde + NAD+ + H2O <=> Succinate + NADH + H+ (R00713, EC 1.2.1.16, 1.2.1.24). Catalysed by succinate-semialdehyde dehydrogenase / glutarate-semialdehyde dehydrogenase: C1192_22385; succinate-semialdehyde dehydrogenase: C1192_04915.
  Succinate semialdehyde <=> Succinate. Succinate semialdehyde + NADP+ + H2O <=> Succinate + NADPH + H+ (R00714, EC 1.2.1.16, 1.2.1.79). Catalysed by succinate-semialdehyde dehydrogenase / glutarate-semialdehyde dehydrogenase: C1192_22385; succinate-semialdehyde dehydrogenase: C1192_04915.
